. (ModelSEED/MicrobiomeNotebooks): Pantothenate and CoA biosynthesis
Organism: Bilophila wadsworthia ATCC 49260
13 reactions and 8 genes.
The model file names no subsystems; reactions are grouped by the subsystem or pathway that their identifiers have in BiGG, VMH, KEGG or MetaCyc, so a group may be only a fragment of its pathway.

1. CoA:apo-[acyl-carrier-protein] pantetheinephosphotransferase, EC 2.7.8.-, 2.7.8.7
   CoA + apo-ACP ⇌ Adenosine 3-5-bisphosphate + ACP  (cytosol)
   Genes: MLHPCA_01000

2. ATP:pantothenate 4'-phosphotransferase, EC 2.7.1.33
   ATP + PAN → ADP + H+ + 4-phosphopantothenate  (cytosol)
   Genes: MLHPCA_08515

3. (R)-4'-Phosphopantothenate:L-cysteine ligase, EC 6.3.2.5
   CTP + L-Cysteine + 4-phosphopantothenate → PPi + CMP + 2 H+ + (R)-4'-Phosphopantothenoyl-L-cysteine  (cytosol)
   Genes: MLHPCA_00365

4. N-[(R)-4'-Phosphopantothenoyl]-L-cysteine carboxy-lyase, EC 4.1.1.36
   H+ + (R)-4'-Phosphopantothenoyl-L-cysteine → CO2 + Phosphopantetheine  (cytosol)
   Genes: MLHPCA_00365

5. ATP:pantetheine-4'-phosphate adenylyltransferase, EC 2.7.7.3
   ATP + Phosphopantetheine → PPi + Dephospho-CoA  (cytosol)
   Genes: MLHPCA_11255

6. ATP:dephospho-CoA 3'-phosphotransferase, EC 2.7.1.24
   ATP + Dephospho-CoA → ADP + CoA + H+  (cytosol)
   Genes: MLHPCA_03145

7. (R)-4'-Phosphopantothenate:L-cysteine ligase, EC 6.3.2.5, 6.3.2.51
   ATP + L-Cysteine + 4-phosphopantothenate → PPi + AMP + 2 H+ + (R)-4'-Phosphopantothenoyl-L-cysteine  (cytosol)
   Genes: MLHPCA_00365

8. ATP:pantothenate 4'-phosphotransferase, EC 2.7.1.33
   ATP + N-Pantothenoylcysteine → ADP + H+ + (R)-4'-Phosphopantothenoyl-L-cysteine  (cytosol)
   Genes: MLHPCA_08515

9. (R)-Pantoate:NADP+ 2-oxidoreductase, EC 1.1.1.169
   NADP + Pantoate ⇌ NADPH + H+ + 2-Dehydropantoate  (cytosol)
   Genes: MLHPCA_12885

10. 5,10-Methylenetetrahydrofolate:3-methyl-2-oxobutanoate hydroxymethyltransferase, EC 2.1.2.11
   H2O + 3-Methyl-2-oxobutanoate + 5-10-Methylenetetrahydrofolate ⇌ Tetrahydrofolate + 2-Dehydropantoate  (cytosol)
   Genes: MLHPCA_05180

11. ATP:pantothenate 4'-phosphotransferase, EC 2.7.1.33, 2.7.1.34
   ATP + Pantetheine → ADP + H+ + Phosphopantetheine  (cytosol)
   Genes: MLHPCA_08515

12. 2,3-Dihydroxy-3-methylbutanoate:NADP+ oxidoreductase (isomerizing), EC 1.1.1.86
   NADPH + H+ + ALCTT ⇌ NADP + 2,3-Dihydroxy-isovalerate  (cytosol)
   Genes: MLHPCA_12885 or MLHPCA_12885

13. 2,3-Dihydroxy-3-methylbutanoate hydro-lyase, EC 4.2.1.9
   2,3-Dihydroxy-isovalerate → H2O + 3-Methyl-2-oxobutanoate  (cytosol)
   Genes: MLHPCA_14405

Genes: MLHPCA_00365, MLHPCA_14405, MLHPCA_03145, MLHPCA_11255, MLHPCA_01000, MLHPCA_08515, MLHPCA_12885, MLHPCA_05180